ModelinRefCondition_4abz_c (bgoli/cbmpy-dev): Vitamins and Cofactor Biosynthesis
Organism: an organism or community that the file does not name
4 reactions.
The model file names no subsystems; reactions are grouped by the subsystem or pathway that their identifiers have in BiGG, VMH, KEGG or MetaCyc, so a group may be only a fragment of its pathway.

1. cob(II)yrinic acid a,c-diamide reductase (CYRDAR)
   NADH + 2 Cob(II)yrinate a,c diamide -> H+ + NAD+ + 2 Cob(I)yrinate a,c diamide  (cytosol)

2. phosphopantothenate-cysteine ligase (PPNCL), EC 6.3.2.5
   CTP + L-Cysteine + D-4'-Phosphopantothenate -> H+ + Phosphate + CDP + N-((R)-4-Phosphopantothenoyl)-L-cysteine  (cytosol)

3. adenosylcobinamide-phosphate synthase (ADCPS2), EC 6.3.1.10
   ATP + Adenosyl cobyrinate hexaamide, Adenosylcobyric acid + D-1-Aminopropan-2-ol O-phosphate -> ADP + H+ + Adenosyl cobinamide phosphate + Phosphate  (cytosol)

4. adenosylcobinamide-phosphate synthase (ADCPS1), EC 6.3.1.10
   ATP + Adenosyl cobyrinate hexaamide, Adenosylcobyric acid + 1-Aminopropan-2-ol -> ADP + H+ + Phosphate + Adenosyl cobinamide  (cytosol)